AGORA2 Helicobacter pylori 908: Nucleotide interconversion
Organism: Helicobacter pylori 908
44 reactions and 26 genes.
Reactions are grouped by the subsystem they have in other AGORA2 strains.

1. 2,3-Cyclic UMP 3-nucleotidohydrolase (23PDE2), EC 3.1.4.16
   2,3-cyclic UMP(1-) + Water -> 3-UMP(2-) + proton  (cytoplasm)
   Genes: HP908_RS00545 or WP_000733552.1

2. 2,3-Cyclic CMP 3-nucleotidohydrolase (23PDE4), EC 3.1.4.16
   2,3-Cyclic CMP + Water -> 3-cmp + proton  (cytoplasm)
   Genes: WP_000733552.1 or HP908_RS00545

3. 2,3-Cyclic AMP 3-nucleotidohydrolase (23PDE7), EC 3.1.4.16
   2,3-Cyclic AMP + Water -> 3-AMP(2-) + proton  (cytoplasm)
   Genes: HP908_RS00545 or WP_000733552.1

4. 2,3-Cyclic GMP 3-nucleotidohydrolase (23PDE9), EC 3.1.4.16
   2,3-Cyclic GMP + Water -> 3-GMP + proton  (cytoplasm)
   Genes: WP_000733552.1 or HP908_RS00545

5. Adenylate Kinase (ADK1), EC 2.7.4.3
   AMP + ATP <-> 2 ADP  (cytoplasm)
   Genes: HP908_RS02925 or WP_000811220.1

6. adenylate kinase (Inorganic triphosphate) (ADK2), EC 2.7.4.3
   AMP + triphosphate(5-) <-> ADP + Diphosphate  (cytoplasm)
   Genes: WP_000811220.1 or HP908_RS02925

7. Adenosine Kinase (ADNK1), EC 2.7.1.20, 2.7.1.74
   Adenosine + ATP -> ADP + AMP + proton  (cytoplasm)
   Genes: WP_000601297.1 or HP908_RS03960

8. 3, 5-Bisphosphate Nucleotidase (BPNT), EC 3.1.3.7, 3.1.3.97
   Water + adenosine 3,5-bismonophosphate(4-) -> AMP + hydrogenphosphate  (cytoplasm)

9. Cytidylate Kinase (CMP) (CYTK1), EC 2.7.4.14, 2.7.4.25
   ATP + CMP <-> ADP + CDP  (cytoplasm)

10. Nucleoside-Diphosphate Kinase (ATP:CDP) (NDPK3), EC 2.7.4.6
   ATP + CDP <-> ADP + CTP  (cytoplasm)
   Genes: HP908_RS00990 or WP_000813732.1

11. dCTP deaminase (DCTPD2), EC 3.5.4.13
   CTP + Water + proton -> Ammonium + UTP  (cytoplasm)
   Genes: HP908_RS05030 or WP_000523107.1

12. CTP Synthase (NH3) (CTPS1), EC 6.3.4.2
   ATP + Ammonium + UTP -> ADP + CTP + 2 proton + hydrogenphosphate  (cytoplasm)
   Genes: HP908_RS01715

13. Nucleoside-Diphosphate Kinase (ATP:UDP) (NDPK2), EC 2.7.4.6
   ATP + UDP <-> ADP + UTP  (cytoplasm)
   Genes: HP908_RS00990 or WP_000813732.1

14. Ribonucleoside-Diphosphate Reductase (CDP) (RNDR3), EC 1.17.4.1
   CDP + Reduced thioredoxin -> dCDP + Water + Oxidized thioredoxin  (cytoplasm)
   Genes: HP908_RS05070 or HP908_RS03230

15. Nucleoside-Diphosphate Kinase (ATP:dCDP) (NDPK7), EC 2.7.4.6
   ATP + dCDP <-> ADP + dCTP  (cytoplasm)
   Genes: HP908_RS00990 or WP_000813732.1

16. dCTP deaminase (DCTPD), EC 3.5.4.13
   dCTP + Water + proton -> dUTP + Ammonium  (cytoplasm)
   Genes: HP908_RS05030 or WP_000523107.1

17. Nucleoside-Diphosphate Kinase (ATP:dUDP) (NDPK6), EC 2.7.4.6
   ATP + dUDP <-> ADP + dUTP  (cytoplasm)
   Genes: HP908_RS00990 or WP_000813732.1

18. Deoxyadenosine Deaminase (DADA), EC 3.5.4.4
   2-deoxyadenosine + Water + proton -> Deoxyinosine + Ammonium  (cytoplasm)
   Genes: WP_000087152.1

19. Deoxyguanylate Kinase (dGMP:ATP) (DGK1), EC 2.7.4.12, 2.7.4.13, 2.7.4.8
   ATP + dGMP <-> ADP + dGDP  (cytoplasm)
   Genes: HP908_RS01605 or WP_001058030.1 or WP_001058030.1 or HP908_RS01605

20. Nucleoside-Diphosphate Kinase (ATP:dGDP) (NDPK5), EC 2.7.4.6
   ATP + dGDP <-> ADP + dGTP  (cytoplasm)
   Genes: HP908_RS00990 or WP_000813732.1

21. Deoxyuridine Phosphorylase (DURIPP), EC 2.4.2.1, 2.4.2.2, 2.4.2.3, 2.4.2.4
   Deoxyuridine + hydrogenphosphate <-> 2-Deoxy-D-ribose 1-phosphate + uracil  (cytoplasm)
   Genes: HP908_RS05530 or WP_000187746.1 or WP_000725453.1

22. Nucleoside-Diphosphate Kinase (ATP:GDP) (NDPK1), EC 2.7.4.6
   ATP + GDP <-> ADP + GTP  (cytoplasm)
   Genes: HP908_RS00990 or WP_000813732.1

23. Nucleoside-Diphosphate Kinase (ATP:DIDP) (NDPK10), EC 2.7.4.6
   ATP + dIDP <-> ADP + dITP(4-)  (cytoplasm)
   Genes: WP_000813732.1

24. Nucleoside-Diphosphate Kinase (ATP:IDP) (NDPK9), EC 2.7.4.6
   ATP + IDP(3-) <-> ADP + ITP(3-)  (cytoplasm)
   Genes: HP908_RS00990 or WP_000813732.1

25. ATP:nucleoside-phosphate phosphotransferase (NPPH)
   ATP + Nucleoside phosphate <-> ADP + Nucleoside diphosphate  (cytoplasm)
   Genes: HP908_RS01605 or WP_001058030.1

26. guanosine-3,5-bis(diphosphate) 3-diphosphatase (PPGPPDP), EC 3.1.7.2
   Water + Guanosine 3,5-bis(diphosphate) -> GDP + Diphosphate  (cytoplasm)
   Genes: HP908_RS03680

27. Purine-Nucleoside Phosphorylase (Adenosine) (PUNP1), EC 2.4.2.1
   Adenosine + hydrogenphosphate <-> Adenine + alpha-D-Ribose 1-phosphate  (cytoplasm)
   Genes: HP908_RS05530 or WP_000187746.1 or WP_000725453.1

28. Purine-Nucleoside Phosphorylase (Xanthosine) (PUNP7), EC 2.4.2.-, 2.4.2.1
   hydrogenphosphate + xanthosine <-> alpha-D-Ribose 1-phosphate + Xanthine  (cytoplasm)
   Genes: HP908_RS05530 or WP_000187746.1 or WP_000725453.1

29. Ribonucleoside-Diphosphate Reductase (ADP) (RNDR1), EC 1.17.4.1
   ADP + Reduced thioredoxin -> dADP + Water + Oxidized thioredoxin  (cytoplasm)
   Genes: HP908_RS05070 or HP908_RS03230

30. guanylate kinase (GMPdATP) (GK2), EC 2.7.4.8
   dATP + GMP <-> dADP + GDP  (cytoplasm)
   Genes: HP908_RS01605 or WP_001058030.1

31. Nucleoside-Diphosphate Kinase (ATP:dADP) (NDPK8), EC 2.7.4.6
   ATP + dADP <-> ADP + dATP  (cytoplasm)
   Genes: HP908_RS00990 or WP_000813732.1

32. ATP:AMP Phosphotransferase Ec:2.7.4.11 (r0345)
   ATP + dAMP(2-) <-> ADP + dADP  (cytoplasm)
   Genes: WP_000811220.1 or HP908_RS02925

33. Ribonucleoside-Diphosphate Reductase (GDP) (RNDR2), EC 1.17.4.1
   GDP + Reduced thioredoxin -> dGDP + Water + Oxidized thioredoxin  (cytoplasm)
   Genes: HP908_RS05070 or HP908_RS03230

34. Ribonucleoside-Diphosphate Reductase (UDP) (RNDR4), EC 1.17.4.1
   Reduced thioredoxin + UDP -> dUDP + Water + Oxidized thioredoxin  (cytoplasm)
   Genes: HP908_RS05070 or HP908_RS03230

35. ATP:dUMP Phosphotransferase (URIDK3), EC 3.2.1.18
   ATP + dUMP <-> ADP + dUDP  (cytoplasm)
   Genes: HP908_RS01605 or WP_001058030.1 or WP_000289718.1

36. thymidylate synthase  (Flavin-dependent, NAD) (TMDSf2), EC 2.1.1.148
   dUMP + Flavin adenine dinucleotide reduced + 5,10-Methylenetetrahydrofolate -> dTMP + Flavin adenine dinucleotide oxidized + 5,6,7,8-Tetrahydrofolate  (cytoplasm)

37. DTMP Kinase (DTMPK), EC 2.7.4.12, 2.7.4.13, 2.7.4.9
   ATP + dTMP -> ADP + dTDP  (cytoplasm)
   Genes: HP908_RS06860 or WP_000289718.1

38. Nucleoside-Diphosphate Kinase (ATP:dTDP) (NDPK4), EC 2.7.4.6
   ATP + dTDP <-> ADP + dTTP  (cytoplasm)
   Genes: HP908_RS00990 or WP_000813732.1

39. UMP Kinase (UMPK), EC 2.7.4.14, 2.7.4.22, 2.7.4.4
   ATP + UMP <-> ADP + UDP  (cytoplasm)
   Genes: WP_000811220.1 or HP908_RS02925 or WP_001058030.1 or HP908_RS01605

40. Adenylosuccinate Synthase (ADSS), EC 6.3.4.4
   L-aspartate + GTP + IMP -> N6-(1,2-Dicarboxyethyl)-AMP + GDP + 2 proton + hydrogenphosphate  (cytoplasm)
   Genes: HP908_RS01280

41. Guanylate Kinase (GMP:ATP) (GK1), EC 2.7.4.8
   ATP + GMP <-> ADP + GDP  (cytoplasm)
   Genes: WP_001058030.1 or HP908_RS01605 or WP_001058030.1 or HP908_RS01605

42. GMP Reductase (GMPR), EC 1.7.1.7
   GMP + 2 proton + Nicotinamide adenine dinucleotide phosphate - reduced -> IMP + Nicotinamide adenine dinucleotide phosphate + Ammonium  (cytoplasm)
   Genes: HP908_RS04065

43. IMP Dehydrogenase (IMPD), EC 1.1.1.205
   Water + IMP + Nicotinamide adenine dinucleotide -> proton + Nicotinamide adenine dinucleotide - reduced + Xanthosine 5-phosphate  (cytoplasm)
   Genes: HP908_RS03950 or WP_001223736.1

44. GMP Synthase (GMPS2), EC 6.3.5.2
   ATP + L-glutamine + Water + Xanthosine 5-phosphate -> AMP + L-glutamate + GMP + 2 proton + Diphosphate  (cytoplasm)